methyl ketone biosynthesis (engineered) in an organism or community that the file does not name
Subsystem of filtered-Reactions.tbl (DriesClose/Validation-PaRMMoSaHN), a genome-scale metabolic model of an organism or community that the file does not name. It holds 24 reactions and 2 genes.

1. (S)-3-Hydroxybutanoyl-CoA:NAD+ oxidoreductase (rxn01451_c0), EC 1.1.1.35
   NAD + (S)-3-Hydroxybutyryl-CoA <-> H+ + NADH + Acetoacetyl-CoA  (cytosol)
   Genes: EGBHEG_23535

2. (S)-3-Hydroxyhexadecanoyl-CoA:NAD+ oxidoreductase (rxn03239_c0), EC 1.1.1.35
   NAD + (S)-3-Hydroxyhexadecanoyl-CoA <-> H+ + NADH + 3-Oxopalmitoyl-CoA  (cytosol)
   Genes: EGBHEG_23535

3. (S)-3-Hydroxydodecanoyl-CoA:NAD+ oxidoreductase (rxn03242_c0), EC 1.1.1.35
   NAD + (S)-3-Hydroxydodecanoyl-CoA <-> H+ + NADH + 3-Oxododecanoyl-CoA  (cytosol)
   Genes: EGBHEG_23535

4. (S)-Hydroxydecanoyl-CoA:NAD+ oxidoreductase (rxn03244_c0), EC 1.1.1.35
   NAD + (S)-Hydroxydecanoyl-CoA <-> H+ + NADH + 3-Oxodecanoyl-CoA  (cytosol)
   Genes: EGBHEG_23535

5. (S)-Hydroxyoctanoyl-CoA:NAD+ oxidoreductase (rxn03246_c0), EC 1.1.1.35
   NAD + (S)-Hydroxyoctanoyl-CoA <-> H+ + NADH + 3-Oxooctanoyl-CoA  (cytosol)
   Genes: EGBHEG_23535

6. (S)-Hydroxyhexanoyl-CoA:NAD+ oxidoreductase (rxn03249_c0), EC 1.1.1.35
   NAD + (S)-Hydroxyhexanoyl-CoA <-> H+ + NADH + 3-Oxohexanoyl-CoA  (cytosol)
   Genes: EGBHEG_23535

7. 3alpha,7alpha,24-trihydroxy-5beta-cholestanoyl-CoA:NAD+ oxidoreductase (rxn03287_c0), EC 1.1.1.35
   NAD + 3alpha,7alpha,24-Trihydroxy-5beta-cholestanoyl-CoA <-> H+ + NADH + 3alpha,7alpha-Dihydroxy-5beta-24-oxocholestanoyl-CoA  (cytosol)
   Genes: EGBHEG_23535

8. 3alpha,7alpha,12alpha,24-tetrahydroxy-5beta-cholestanoyl-CoA:NAD+ oxidoreductase (rxn03289_c0), EC 1.1.1.35
   NAD + 3alpha,7alpha,12alpha,24-Tetrahydroxy-5beta-cholestanoyl-CoA <-> H+ + NADH + 3alpha,7alpha,12alpha-Trihydroxy-5beta-24-oxocholestanoyl-CoA  (cytosol)
   Genes: EGBHEG_23535

9. 3alpha,7alpha,12alpha,24-tetrahydroxy-5beta-cholestanoyl-CoA:NAD+ oxidoreductase (rxn15495_c0), EC 1.1.1.35
   NAD + (24R,25R)-3alpha,7alpha,12alpha,24-Tetrahydroxy-5beta-cholestan-26- oyl-CoA <-> H+ + NADH + 3alpha,7alpha,12alpha-Trihydroxy-5beta-24-oxocholestanoyl-CoA  (cytosol)
   Genes: EGBHEG_23535

10. (3S)-3-Hydroxyacyl-CoA:NAD+ oxidoreductase (rxn03860_c0), EC 1.1.1.35
   NAD + (Hydroxymethylphenyl)succinyl-CoA <-> H+ + NADH + Benzoylsuccinyl-CoA  (cytosol)
   Genes: EGBHEG_23535

11. (S)-3-hydroxyacyl-CoA:NAD+ oxidoreductase (rxn04750_c0), EC 1.1.1.35
   H+ + NADH + 3-Oxoadipyl-CoA -> NAD + (3S)-3-Hydroxyadipyl-CoA  (cytosol)
   Genes: EGBHEG_23535

12. (3S)-3-Hydroxyacyl-CoA:NAD+ oxidoreductase (rxn06037_c0), EC 1.1.1.35
   NAD + (S)-3-Hydroxyacyl-CoA <-> H+ + NADH + 3-Oxoacyl-CoA  (cytosol)
   Genes: EGBHEG_23535

13. (S)-3-Hydroxytetradecanoyl-CoA:NAD+ oxidoreductase (rxn06777_c0), EC 1.1.1.35
   H+ + NADH + 3-Oxotetradecanoyl-CoA -> NAD + (S)-3-Hydroxytetradecanoyl-CoA  (cytosol)
   Genes: EGBHEG_23535

14. rxn07680 (rxn07680_c0), EC 1.1.1.35
   NAD + 3-Hydroxy-OPC8-CoA <-> H+ + NADH + 3-Oxo-OPC8-CoA  (cytosol)
   Genes: EGBHEG_23535

15. rxn07684 (rxn07684_c0), EC 1.1.1.35
   NAD + 3-Hydroxy-OPC6-CoA <-> H+ + NADH + 3-Oxo-OPC6-CoA  (cytosol)
   Genes: EGBHEG_23535

16. rxn07688 (rxn07688_c0), EC 1.1.1.35
   NAD + 3-Hydroxy-OPC4-CoA <-> H+ + NADH + 3-Oxo-OPC4-CoA  (cytosol)
   Genes: EGBHEG_23535

17. 3-hydroxy-5-methylhex-4-enoyl-CoA:NAD+ oxidoreductase (rxn07883_c0), EC 1.1.1.35
   NAD + 3-Hydroxy-5-methylhex-4-enoyl-CoA <-> H+ + NADH + 5-Methyl-3-oxo-4-hexenoyl-CoA  (cytosol)
   Genes: EGBHEG_23535

18. 3-hydroxyacyl-CoA dehydrogenase (3-oxooctadecanoyl-CoA) (rxn08700_c0), EC 1.1.1.35
   NAD + (S)-3-Hydroxyoctadecanoyl-CoA -> H+ + NADH + 3-Oxostearoyl-CoA  (cytosol)
   Genes: EGBHEG_23535

19. acyl-CoA oxidase (octadecanoyl-CoA), peroxisomal (rxn09475_c0), EC 1.3.3.6
   H+ + O2 + strcoa -> H2O2 + (2E)-Octadecenoyl-CoA  (cytosol)
   Genes: EGBHEG_25185

20. acyl-CoA oxidase (hexadecanoyl-CoA), peroxisomal (rxn09476_c0), EC 1.3.3.6
   O2 + Palmitoyl-CoA -> H2O2 + (2E)-Hexadecenoyl-CoA  (cytosol)
   Genes: EGBHEG_25185

21. acyl-CoA oxidase (rxn09477_c0), EC 1.3.3.6
   O2 + Myristoyl-CoA -> H2O2 + (2E)-Tetradecenoyl-CoA  (cytosol)
   Genes: EGBHEG_25185

22. acyl-CoA oxidase (dodecanoyl-CoA), peroxisomal (rxn09478_c0), EC 1.3.3.6
   O2 + Lauroyl-CoA -> H2O2 + (2E)-Dodecenoyl-CoA  (cytosol)
   Genes: EGBHEG_25185

23. acyl-CoA oxidase (decanoyl-CoA), peroxisomal (rxn09479_c0), EC 1.3.3.6
   O2 + Decanoyl-CoA -> H2O2 + (2E)-Decenoyl-CoA  (cytosol)
   Genes: EGBHEG_25185

24. 3-Hydroxy-2-methylpropanoate:NAD+ oxidoreductase (rxn15510_c0), EC 1.1.1.35
   NAD + (2R)-3-hydroxy-2-methylpropanoate <-> H+ + NADH + (2S)-2-methyl-3-oxopropanoate  (cytosol)
   Genes: EGBHEG_23535